One subsystem of Lactobacillus paracasei subsp. paracasei Lpp7 (Tjmoutinho/Lactobacillus), a genome-scale metabolic model of Lacticaseibacillus paracasei subsp. paracasei Lpp7: 11 reactions and 17 genes.
The model file names no subsystems; reactions are grouped by the subsystem or pathway that their identifiers have in BiGG, VMH, KEGG or MetaCyc, so a group may be only a fragment of its pathway.

reaction | equation | compartment | EC | gene rule | PMID
ATP:alpha-D-glucose-1-phosphate adenylyltransferase | ATP + Glucose-1-phosphate ⇌ PPi + ADPglucose | cytosol | 2.7.7.27 | 1256200_._3_._peg_._1240 and 1256200_._3_._peg_._2791 | -
alpha,alpha-Trehalose:orthophosphate beta-D-glucosyltransferase | Phosphate + TRHL ⇌ D-Glucose + beta-D-Glucose 1-phosphate | cytosol | 2.4.1.64 | 1256200_._3_._peg_._1898 | -
Maltose:phosphate 1-beta-D-glucosyltransferase | Phosphate + Maltose ⇌ D-Glucose + beta-D-Glucose 1-phosphate | cytosol | 2.4.1.8 | 1256200_._3_._peg_._1898 | -
alpha,alpha-Trehalose-6-phosphate phosphoglucohydrolase | H2O + Trehalose 6-phosphate ⇌ D-Glucose + D-glucose-6-phosphate | cytosol | 3.2.1.122, 3.2.1.93 | 1256200_._3_._peg_._851 or 1256200_._3_._peg_._869 | -
Maltodextrin glucosidase (maltotriose) | H2O + Amylotriose ⇌ D-Glucose + Maltose | cytosol | 2.4.1.8, 3.2.1.20 | 1256200_._3_._peg_._1849 or 1256200_._3_._peg_._1850 or 1256200_._3_._peg_._1901 or 1256200_._3_._peg_._1902 | -
maltose glucohydrolase | H2O + Maltose → 2 D-Glucose | cytosol | 3.2.1.20 | (1256200_._3_._peg_._1849 or 1256200_._3_._peg_._1850 or 1256200_._3_._peg_._1901 or 1256200_._3_._peg_._1902) or (1256200_._3_._peg_._848 or 1256200_._3_._peg_._849) or 1256200_._3_._peg_._2698 | -
beta-D-Glucose 1-phosphate 1,6-phosphomutase | beta-D-Glucose 1-phosphate ⇌ beta-D-Glucose 6-phosphate | cytosol | 5.4.2.6 | 1256200_._3_._peg_._1897 or 1256200_._3_._peg_._1897 | -
cellobiose glucohydrolase | H2O + CELB → 2 beta-D-Glucose | cytosol | 3.2.1.21 | 1256200_._3_._peg_._1492 or 1256200_._3_._peg_._2470 | -
3-phospho-D-glyceroyl-phosphate:alpha-D-glucose-1-phosphate 6-phosphotransferase | H+ + Glucose-1-phosphate + 1,3-Bisphospho-D-glycerate ⇌ 3-Phosphoglycerate + alpha-D-glucose-1,6-biphosphate | cytosol | 2.7.1.106 | 1256200_._3_._peg_._1612 | -
Maltose-6'-phosphate 6-phosphoglucohydrolase | H2O + maltose-6-phosphate → D-Glucose + D-glucose-6-phosphate | cytosol | 3.2.1.122 | 1256200_._3_._peg_._2750 | -
cellobiose glucohydrolase | H2O + CELB → 2 D-Glucose | cytosol | 3.2.1.21, 3.2.1.74 | 1256200_._3_._peg_._1492 or 1256200_._3_._peg_._2470 | -

Genes: 1256200_._3_._peg_._1849, 1256200_._3_._peg_._1850, 1256200_._3_._peg_._1901, 1256200_._3_._peg_._1902, 1256200_._3_._peg_._848, 1256200_._3_._peg_._849, 1256200_._3_._peg_._2698, 1256200_._3_._peg_._1240, 1256200_._3_._peg_._2791, 1256200_._3_._peg_._1898, 1256200_._3_._peg_._1492, 1256200_._3_._peg_._2470, 1256200_._3_._peg_._1612, 1256200_._3_._peg_._1897, 1256200_._3_._peg_._851, 1256200_._3_._peg_._869, 1256200_._3_._peg_._2750

Subsystem: Starch and sucrose metabolism